Carbon fixation in photosynthetic organisms in Pseudocoprococcus catus GD/7
Subsystem of Coprococcus_catus_GD/7_SEED_model (LuisSoares/MMinte), a genome-scale metabolic model of Pseudocoprococcus catus GD/7. It holds 3 reactions and 5 genes.
The model file names no subsystems; reactions are grouped by the subsystem or pathway that their identifiers have in BiGG, VMH, KEGG or MetaCyc, so a group may be only a fragment of its pathway.

1. Sedoheptulose 1,7-bisphosphate D-glyceraldehyde-3-phosphate-lyase (rxn01334_c0), EC 4.1.2.-, 4.1.2.13
   Sedoheptulose 1,7-bisphosphate ⇌ Glycerone-phosphate + D-Erythrose4-phosphate  (cytosol_0)
   Genes: fig|717962.3.peg.1170 or fig|717962.3.peg.1111

2. D Fructose 6 phosphate D glyceraldehyde 3 phosphate glycolaldehyde transferase (rxn00785_c0), EC 2.2.1.1
   D-fructose-6-phosphate + Glyceraldehyde3-phosphate ⇌ D-Xylulose5-phosphate + D-Erythrose4-phosphate  (cytosol_0)
   Genes: fig|717962.3.peg.2370 or fig|717962.3.peg.2371

3. Sedoheptulose 1,7-bisphosphate 1-phosphohydrolase (rxn01345_c0), EC 3.1.3.11, 3.1.3.37
   H2O + Sedoheptulose 1,7-bisphosphate → Phosphate + Sedoheptulose7-phosphate  (cytosol_0)
   Genes: fig|717962.3.peg.474

Genes: fig|717962.3.peg.1170, fig|717962.3.peg.1111, fig|717962.3.peg.474, fig|717962.3.peg.2370, fig|717962.3.peg.2371